Nicotinate and nicotinamide metabolism in an organism or community that the file does not name
Subsystem of caujManual5a (davinsaviro/21soilGEMs), a genome-scale metabolic model of an organism or community that the file does not name. It holds 28 reactions and 33 genes.

1. NAD+ phosphohydrolase (R00103), EC 3.6.1.9, 3.6.1.22
   H2O + NAD+ ⇌ AMP + Nicotinamide D-ribonucleotide  (cytoplasm)
   Genes: Cau_ji_chr_0327 or Cau_ji_chr_2251
   Note: Included by getKEGGModelForOrganism (using HMMs)

2. ATP:nicotinamide-nucleotide adenylyltransferase (R00137), EC 2.7.7.1, 2.7.7.18
   ATP + Nicotinamide D-ribonucleotide ⇌ NAD+ + Diphosphate  (cytoplasm)
   Genes: Cau_ji_chr_0085
   Note: Included by getKEGGModelForOrganism (using HMMs)

3. nicotinamide-D-ribonucleotide amidohydrolase (R02322), EC 3.5.1.42
   H2O + Nicotinamide D-ribonucleotide → Ammonia + Nicotinate D-ribonucleotide  (cytoplasm)
   Genes: Cau_ji_chr_2240 or Cau_ji_chr_3096
   Note: Included by getKEGGModelForOrganism (using HMMs)

4. 5-phospho-alpha-D-ribose 1-diphosphate:nicotinate ligase (ADP, diphosphate-forming) (R01724), EC 6.3.4.21
   ADP + Orthophosphate + Diphosphate + Nicotinate D-ribonucleotide ⇌ H2O + ATP + H+ + 5-Phospho-alpha-D-ribose 1-diphosphate + Nicotinate  (cytoplasm)
   Genes: Cau_ji_chr_0752
   Note: Included by getKEGGModelForOrganism (using HMMs)

5. Nicotinate-nucleotide:pyrophosphate phosphoribosyltransferase (carboxylating) (R03348), EC 2.4.2.19
   CO2 + Diphosphate + Nicotinate D-ribonucleotide ⇌ 5-Phospho-alpha-D-ribose 1-diphosphate + Quinolinate  (cytoplasm)
   Genes: Cau_ji_chr_0524
   Note: Included by getKEGGModelForOrganism (using HMMs)

6. glycerone phosphate:iminosuccinate alkyltransferase (cyclizing) (R04292), EC 2.5.1.72
   2 H2O + Orthophosphate + Quinolinate ⇌ Glycerone phosphate + Iminoaspartate  (cytoplasm)
   Genes: Cau_ji_chr_0527
   Note: Included by getKEGGModelForOrganism (using HMMs)

7. L-aspartate:oxygen oxidoreductase (R00481), EC 1.4.3.16
   Oxygen + L-Aspartate ⇌ Hydrogen peroxide + Iminoaspartate  (cytoplasm)
   Genes: Cau_ji_chr_0526
   Note: Included by getKEGGModelForOrganism (using HMMs)

8. L-aspartate:NADP+ oxidoreductase (deaminating) (R07407), EC 1.4.1.21
   NADP+ + L-Aspartate ⇌ NADPH + H+ + Iminoaspartate  (cytoplasm)
   Genes: Cau_ji_chr_0694
   Note: Included by getKEGGModelForOrganism (using HMMs)

9. L-aspartate:NAD+ oxidoreductase (deaminating) (R07410), EC 1.4.1.21
   NAD+ + L-Aspartate ⇌ NADH + H+ + Iminoaspartate  (cytoplasm)
   Genes: Cau_ji_chr_0694
   Note: Included by getKEGGModelForOrganism (using HMMs)

10. nicotinate:NADP+ 6-oxidoreductase (hydroxylating) (R01720), EC 1.17.1.5
   H2O + NADP+ + Nicotinate ⇌ NADPH + H+ + 6-Hydroxynicotinate  (cytoplasm)
   Genes: Cau_ji_chr_1021 or Cau_ji_chr_3960
   Note: Included by getKEGGModelForOrganism (using HMMs)

11. nicotinate:cytochrome 6-oxidoreductase (hydroxylating) (R09473), EC 1.17.2.1
   H2O + Nicotinate + 2 Ferricytochrome ⇌ 2 H+ + 2 Ferrocytochrome + 6-Hydroxynicotinate  (cytoplasm)
   Genes: Cau_ji_chr_3101 or Cau_ji_chr_3960 or Cau_ji_chr_4208 or Cau_ji_chr_3102
   Note: Included by getKEGGModelForOrganism (using HMMs)

12. Deamino-NAD+ nucleotidohydrolase (R03004), EC 3.6.1.9, 3.6.1.22
   H2O + Deamino-NAD+ ⇌ AMP + Nicotinate D-ribonucleotide  (cytoplasm)
   Genes: Cau_ji_chr_0327 or Cau_ji_chr_2251
   Note: Included by getKEGGModelForOrganism (using HMMs)

13. ATP:nicotinamide-nucleotide adenylyltransferase (R03005), EC 2.7.7.1, 2.7.7.18
   ATP + Nicotinate D-ribonucleotide ⇌ Diphosphate + Deamino-NAD+  (cytoplasm)
   Genes: Cau_ji_chr_0085
   Note: Included by getKEGGModelForOrganism (using HMMs)

14. Deamido-NAD+:L-glutamine amido-ligase (AMP-forming) (R00257), EC 6.3.5.1
   H2O + ATP + L-Glutamine + Deamino-NAD+ ⇌ NAD+ + Diphosphate + AMP + L-Glutamate  (cytoplasm)
   Genes: Cau_ji_chr_4481
   Note: Included by getKEGGModelForOrganism (using HMMs)

15. nicotinate D-ribonucleotide phosphohydrolase (R03346), EC 3.1.3.5, 3.1.3.-
   H2O + Nicotinate D-ribonucleotide → Orthophosphate + Nicotinate D-ribonucleoside  (cytoplasm)
   Genes: Cau_ji_chr_1760
   Note: Included by getKEGGModelForOrganism (using HMMs)

16. nicotinate D-ribonucleoside ribohydrolase (R10046), EC 3.2.2.3
   H2O + Nicotinate D-ribonucleoside → D-Ribose + Nicotinate  (cytoplasm)
   Genes: Cau_ji_chr_1024
   Note: Included by getKEGGModelForOrganism (using HMMs)

17. nicotinamide ribonucleotide phosphohydrolase (R02323), EC 3.1.3.5, 3.1.3.-
   H2O + Nicotinamide D-ribonucleotide → Orthophosphate + Nicotinamide-beta-riboside  (cytoplasm)
   Genes: Cau_ji_chr_1760
   Note: Included by getKEGGModelForOrganism (using HMMs)

18. N-ribosylnicotinamide ribohydrolase (R01273), EC 3.2.2.1, 3.2.2.3
   H2O + Nicotinamide-beta-riboside → D-Ribose + Nicotinamide  (cytoplasm)
   Genes: Cau_ji_chr_1024 or Cau_ji_chr_2453
   Note: Included by getKEGGModelForOrganism (using HMMs)

19. R10633, EC 2.3.1.286
   H2O + NAD+ + Histone N6-acetyl-L-lysine ⇌ H+ + Nicotinamide + Histone-L-lysine + O-Acetyl-ADP-ribose  (cytoplasm)
   Genes: Cau_ji_chr_0105
   Note: Included by getKEGGModelForOrganism (using HMMs)

20. R10634, EC 2.3.1.286
   H2O + NAD+ + Protein N6-acetyl-L-lysine ⇌ H+ + Nicotinamide + Protein lysine + O-Acetyl-ADP-ribose  (cytoplasm)
   Genes: Cau_ji_chr_0105
   Note: Included by getKEGGModelForOrganism (using HMMs)

21. ATP:NAD+ 2'-phosphotransferase (R00104), EC 2.7.1.23
   ATP + NAD+ ⇌ NADP+ + ADP  (cytoplasm)
   Genes: Cau_ji_chr_2832
   Note: Included by getKEGGModelForOrganism (using HMMs)

22. NADPH:NAD+ oxidoreductase (R00112), EC 1.6.1.1, 1.6.1.2, 1.6.1.3
   NAD+ + NADPH ⇌ NADH + NADP+  (cytoplasm)
   Genes: Cau_ji_chr_3572 or Cau_ji_chr_4363 or Cau_ji_chr_2404 or Cau_ji_chr_3569
   Note: Included by getKEGGModelForOrganism (using HMMs)

23. 2,6-dihydroxypyridine,NADH:oxygen oxidoreductase (3-hydroxylating) (R04130), EC 1.14.13.10
   NADH + Oxygen + H+ + 2,6-Dihydroxypyridine ⇌ H2O + NAD+ + 2,3,6-Trihydroxypyridine  (cytoplasm)
   Genes: Cau_ji_pla_0366
   Note: Included by getKEGGModelForOrganism (using HMMs)

24. (S)-2-hydroxymethylglutarate:NAD+ oxidoreductase (R07985), EC 1.1.1.291
   NADH + H+ + 2-Formylglutarate ⇌ NAD+ + (S)-2-(Hydroxymethyl)glutarate  (cytoplasm)
   Genes: Cau_ji_chr_1828 or Cau_ji_chr_1816
   Note: Included by getKEGGModelForOrganism (using HMMs)

25. 4-(6-hydroxypyridin-3-yl)-4-oxobutanoate,NADH:oxygen oxidoreductase (3-hydroxylating, succinate semialdehyde releasing) (R09472), EC 1.14.13.163
   2 NADH + Oxygen + 2 H+ + 6-Hydroxy-3-succinoylpyridine ⇌ H2O + 2 NAD+ + Succinate semialdehyde + 2,5-Dihydroxypyridine  (cytoplasm)
   Genes: Cau_ji_chr_0692
   Note: Included by getKEGGModelForOrganism (using HMMs)

26. succinate-semialdehyde:NAD+ oxidoreductase (R00713), EC 1.2.1.16, 1.2.1.24
   H2O + NAD+ + Succinate semialdehyde ⇌ NADH + Succinate + H+  (cytoplasm)
   Genes: Cau_ji_chr_0845 or Cau_ji_chr_0846 or Cau_ji_pla_0425
   Note: Included by getKEGGModelForOrganism (using HMMs)

27. succinate-semialdehyde:NADP+ oxidoreductase (R00714), EC 1.2.1.16, 1.2.1.79
   H2O + NADP+ + Succinate semialdehyde ⇌ NADPH + Succinate + H+  (cytoplasm)
   Genes: Cau_ji_chr_0845 or Cau_ji_chr_0846 or Cau_ji_pla_0425
   Note: Included by getKEGGModelForOrganism (using HMMs)

28. 4-oxo-4-(pyridin-3-yl)butanal:NADP+ oxidoreductase (R10105), EC 1.2.1.83
   H2O + NADP+ + 4-Oxo-1-(3-pyridyl)-1-butanone ⇌ NADPH + H+ + 3-Succinoylpyridine  (cytoplasm)
   Genes: Cau_ji_chr_0486
   Note: Included by getKEGGModelForOrganism (using HMMs)

Genes: Cau_ji_chr_0327, Cau_ji_chr_2251, Cau_ji_chr_2832, Cau_ji_chr_3572, Cau_ji_chr_4363, Cau_ji_chr_2404, Cau_ji_chr_3569, Cau_ji_chr_0085, Cau_ji_chr_4481, Cau_ji_chr_0526, Cau_ji_chr_0845, Cau_ji_chr_0846, Cau_ji_pla_0425, Cau_ji_chr_1024, Cau_ji_chr_2453, Cau_ji_chr_1021, Cau_ji_chr_3960, Cau_ji_chr_0752, Cau_ji_chr_2240, Cau_ji_chr_3096, Cau_ji_chr_1760, Cau_ji_chr_0524, Cau_ji_pla_0366, Cau_ji_chr_0527, Cau_ji_chr_0694, Cau_ji_chr_1828, Cau_ji_chr_1816, Cau_ji_chr_0692, Cau_ji_chr_3101, Cau_ji_chr_4208, Cau_ji_chr_3102, Cau_ji_chr_0486, Cau_ji_chr_0105